Cardiolipin Biosynthesis CL(i-12:0/i-19:0/a-17:0/i-14:0) (SMP0053386, PW054294)

Organism: Homo sapiens
Category: Disease

Description:
Cardiolipin (CL) is an important component of the inner mitochondrial membrane where it constitutes about 20% of the total lipid composition. It is essential for the optimal function of numerous enzymes that are involved in mitochondrial energy metabolism. (Wikipedia) Cardiolipin biosynthesis occurs mainly in the mitochondria, but there also exists an alternative synthesis route for CDP-diacylglycerol that takes place in the endoplasmic reticulum. This second route may supplement this pathway. All membrane-localized enzymes are coloured dark green in the image. First, dihydroxyacetone phosphate (or glycerone phosphate) from glycolysis is used by the cytosolic enzyme glycerol-3-phosphate dehydrogenase [NAD(+)] to synthesize sn-glycerol 3-phosphate. Second, the mitochondrial outer membrane enzyme glycerol-3-phosphate acyltransferase esterifies an acyl-group to the sn-1 position of sn-glycerol 3-phosphate to form 1-acyl-sn-glycerol 3-phosphate (lysophosphatidic acid or LPA). Third, the enzyme 1-acyl-sn-glycerol-3-phosphate acyltransferase converts LPA into phosphatidic acid (PA or 1,2-diacyl-sn-glycerol 3-phosphate) by esterifying an acyl-group to the sn-2 position of the glycerol backbone. PA is then transferred to the inner mitochondrial membrane to continue cardiolipin synthesis. Fourth, magnesium-dependent phosphatidate cytidylyltransferase catalyzes the conversion of PA into CDP-diacylglycerol. Fifth, CDP-diacylglycerol--glycerol-3-phosphate 3-phosphatidyltransferase synthesizes phosphatidylglycerophosphate (PGP). Sixth, phosphatidylglycerophosphatase and protein-tyrosine phosphatase dephosphorylates PGP to form phosphatidylglycerol (PG). Last, cardiolipin synthase catalyzes the synthesis of cardiolipin by transferring a phosphatidyl group from a second CDP-diacylglycerol to PG. It requires a divalent metal cation cofactor. Newly synthesized cardiolipins undergo remodeling, a process carried out by the enzyme tafazzin. A mutated tafazzin gene disrupts this post-synthetic remodeling and causes Barth syndrome (BTHS), an X-linked human disease (PMID: 16973164). BTHS patients seem to lack acyl specificity and consequently, many potential cardiolipin species can exist (PMID: 16226238).

Proteins:
Phosphatidate cytidylyltransferase 2 (CDS2, O95674); Cardiolipin synthase (CRLS1, Q9UJA2); CDP-diacylglycerol--glycerol-3-phosphate 3-phosphatidyltransferase, mitochondrial (PGS1, Q32NB8); Glycerol-3-phosphate acyltransferase 1, mitochondrial (GPAM, Q9HCL2); Glycerol-3-phosphate dehydrogenase [NAD(+)], cytoplasmic (GPD1, P21695); Phosphatidylglycerophosphatase and protein-tyrosine phosphatase 1 (PTPMT1, Q8WUK0); 1-acyl-sn-glycerol-3-phosphate acyltransferase epsilon (AGPAT5, Q9NUQ2)

Metabolites:
CDP-DG(a-17:0/i-14:0); CDP-DG(i-12:0/i-19:0); CL(i-12:0/i-19:0/a-17:0/i-14:0); Coenzyme A; Cytidine monophosphate; Cytidine triphosphate; Dihydroxyacetone phosphate; Glycerol 3-phosphate; Hydrogen Ion; Isododecanoyl-CoA; Isononadecanoyl-CoA; LPA(i-12:0/0:0); NAD; NADH; PA(i-12:0/i-19:0); PG(i-12:0/i-19:0); PGP(i-12:0/i-19:0); Phosphate; Pyrophosphate; Water

Reactions and transport:
1. NADH + Dihydroxyacetone phosphate + Hydrogen Ion => NAD + Glycerol 3-phosphate; catalyst: Glycerol-3-phosphate dehydrogenase [NAD(+)], cytoplasmic (GPD1)
2. Isododecanoyl-CoA + Glycerol 3-phosphate => Coenzyme A + LPA(i-12:0/0:0); catalyst: Glycerol-3-phosphate acyltransferase 1, mitochondrial (GPAM)
3. LPA(i-12:0/0:0) + Isononadecanoyl-CoA => Coenzyme A + PA(i-12:0/i-19:0); catalyst: 1-acyl-sn-glycerol-3-phosphate acyltransferase epsilon (AGPAT5)
4. Cytidine triphosphate + PA(i-12:0/i-19:0) => CDP-DG(i-12:0/i-19:0) + Pyrophosphate; catalyst: Phosphatidate cytidylyltransferase 2 (CDS2); EC 2.7.7.41
5. CDP-DG(i-12:0/i-19:0) + Glycerol 3-phosphate => Cytidine monophosphate + PGP(i-12:0/i-19:0); catalyst: CDP-diacylglycerol--glycerol-3-phosphate 3-phosphatidyltransferase, mitochondrial (PGS1); EC 2.7.8.5
6. Water + PGP(i-12:0/i-19:0) => PG(i-12:0/i-19:0) + Phosphate; catalyst: Phosphatidylglycerophosphatase and protein-tyrosine phosphatase 1 (PTPMT1)
7. CDP-DG(a-17:0/i-14:0) + PG(i-12:0/i-19:0) => Cytidine monophosphate + CL(i-12:0/i-19:0/a-17:0/i-14:0); catalyst: Cardiolipin synthase (CRLS1)

Linked pathways:
Glycolysis via Dihydroxyacetone phosphate

References:
PMID 16678169, PMID 21173190, PMID 22409430, PMID 18238778, PMID 16460752, PMID 24549054, PMID 7772607, PMID 14702039, PMID 17974005